One subsystem of SRR9275368.asm1 (Gibbons-Lab/2021_microbiome_course_data), a genome-scale metabolic model of an organism or community that the file does not name: 13 reactions and 9 genes.
The model file names no subsystems; reactions are grouped by the subsystem or pathway that their identifiers have in BiGG, VMH, KEGG or MetaCyc, so a group may be only a fragment of its pathway.

reaction | equation | compartment | EC | gene rule | PMID
Acetylornithine deacetylase | N2-Acetyl-L-ornithine + H2O -> Acetate + L Ornithine | cytosol | 3.5.1.14, 3.5.1.16 | k141_211_18 | -
Ornithine carbamoyltransferase | Carbamoyl phosphate + L Ornithine <-> L-Citrulline + H+ + Phosphate | cytosol | 2.1.3.3 | k141_300_199 | -
Ornithine transacetylase | N2-Acetyl-L-ornithine + L-Glutamate <-> N-Acetyl-L-glutamate + L Ornithine | cytosol | 2.3.1.35 | k141_300_202 | -
Dihydroxy acid dehydratase  2 3 dihydroxy 3 methylpentanoate | (R)-2,3-Dihydroxy-3-methylpentanoate -> R 2 Oxo 3 methylpentanoate + H2O | cytosol | - | k141_250_86 | -
Isoleucine dehydrogenase | H2O + L-Isoleucine + NAD+ <-> R 2 Oxo 3 methylpentanoate + H+ + NADH + Ammonium | cytosol | 1.4.1.20, 1.4.1.9 | - | -
Imidazole glycerol 3 phosphate synthase | L-Glutamine + 5-[(5-phospho-1-deoxyribulos-1-ylamino)methylideneamino]-1-(5-phosphoribosyl)imidazole-4-carboxamide -> 5-Amino-1-(5-Phospho-D-ribosyl)imidazole-4-carboxamide + D-erythro-1-(Imidazol-4-yl)glycerol 3-phosphate + L-Glutamate + H+ | cytosol | 2.4.2.-, 4.1.3.- | k141_143_138 or (k141_143_138 and k141_316_164) | -
Imidazoleglycerol phosphate dehydratase | D-erythro-1-(Imidazol-4-yl)glycerol 3-phosphate -> H2O + 3-(Imidazol-4-yl)-2-oxopropyl phosphate | cytosol | 4.2.1.19 | k141_316_166 | -
L methionine R oxide reductase  trdrd | L methionine R oxide + Reduced thioredoxin -> H2O + L-Methionine + Oxidized thioredoxin | cytosol | - | - | -
L methionine S oxide reductase  trdrd | L Methionine S oxide + Reduced thioredoxin -> H2O + L-Methionine + Oxidized thioredoxin | cytosol | 1.8.4.13, 1.8.4.14 | - | -
Phosphoribosyl AMP cyclohydrolase | H2O + 1-(5-Phosphoribosyl)-AMP -> 1-(5-Phosphoribosyl)-5-[(5-phosphoribosylamino)methylideneamino]imidazole-4-carboxamide | cytosol | 3.5.4.19 | k141_143_139 | -
Sulfinoalanine decarboxylase | L-Cysteate + H+ -> CO2 + Taurine | cytosol | 4.1.1.15, 4.1.1.29 | - | -
O succinylhomoserine lyase  methanethiol | Methanethiol + O-Succinyl-L-homoserine -> H+ + L-Methionine + Succinate | cytosol | 4.2.99.9 | k141_250_119 | -
Tryptophanase  L cysteine | L-Cysteine + H2O -> Hydrogen sulfide + Ammonium + Pyruvate | cytosol | 4.4.1.1, 4.4.1.28, 4.4.1.8 | k141_250_119 | -

Subsystem: Amino acids and related molecules